One subsystem of 1247414.3 (emmamglass/PATHGENN), a genome-scale metabolic model of Neisseria gonorrhoeae NG-k51.05: 3 reactions and 6 genes.
The model file names no subsystems; reactions are grouped by the subsystem or pathway that their identifiers have in BiGG, VMH, KEGG or MetaCyc, so a group may be only a fragment of its pathway.
Identifiers like ngo:NGO0214 are KEGG genes, often of other species, which seem to stand in for this genome's matching genes.

- Phosphate + Acetyl-CoA <-> Acetylphosphate + CoA in the cytosol. Acetyl-Coa:Phosphate Acetyltransferase (EC 2.3.1.8), encoded by ngo:NGO0214.
- ATP + Acetate <-> ADP + Acetylphosphate in the cytosol. Acetate Kinase (Ec:2.7.2.1) (EC 2.7.2.15), encoded by achr:C2U31_11105 or ngo:NGO1521 or ngo:NGO0977.
- Taurine + (5-L-Glutamyl)-peptide <-> 5-Glutamyl-taurine + Peptide in the cytosol. (5-L-Glutamyl)-Peptide:Taurine 5-Glutamyltransferase (EC 2.3.2.2), encoded by nmd:NMBG2136_1006 or ngk:NGK_0941.

Genes: ngo:NGO0214, achr:C2U31_11105, ngo:NGO1521, ngo:NGO0977, nmd:NMBG2136_1006, ngk:NGK_0941

Subsystem: Taurine and hypotaurine metabolism